Murein Biosynthesis in an organism or community that the file does not name
Subsystem of SRR9274623.asm1 (Gibbons-Lab/2021_microbiome_course_data), a genome-scale metabolic model of an organism or community that the file does not name. It holds 4 reactions and 5 genes.
The model file names no subsystems; reactions are grouped by the subsystem or pathway that their identifiers have in BiGG, VMH, KEGG or MetaCyc, so a group may be only a fragment of its pathway.

1. N-Acetylneuraminate pyruvate-lyase (ACNPLYS), EC 2.5.1.56
   N-Acetyl-D-mannosamine + H2O + Phosphoenolpyruvate ⇌ N-Acetylneuraminate + Phosphate  (cytosol)
   Rhea 19273, 19274; KEGG R01804; MetaNetX MNXR95297

2. Murein polymerizing transglycosylase (MPTG)
   2 Undecaprenyl-diphospho-N-acetylmuramoyl-(N-acetylglucosamine)-L-ala-D-glu-meso-2,6-diaminopimeloyl-D-ala-D-ala [cytosol] → 2 H+ [cytosol] + Two linked disacharide pentapeptide murein units (uncrosslinked, middle of chain) [periplasm] + 2 Undecaprenyl diphosphate [cytosol]
   Genes: k141_15_38 or k141_25_11 or k141_25_6 or k141_9_7 or (k141_15_38 and k141_25_11) or (k141_25_11 and k141_9_7)
   MetaNetX MNXR143249

3. Murein crosslinking transpeptidase 1A:(A2pm->D-ala) (periplasm) (MCTP1App)
   Two linked disacharide pentapeptide murein units (uncrosslinked, middle of chain) → D-Alanine + Two disacharide linked murein units, pentapeptide crosslinked tetrapeptide (A2pm->D-ala) (middle of chain)  (periplasm)
   Genes: k141_15_38 or k141_25_6 or k141_30_49 or k141_9_7 or (k141_15_38 and k141_30_49)
   MetaNetX MNXR101426

4. Murein L,D-carboxypeptidase (murein5px4p) (periplasm) (MLDCP1App), EC 3.4.17.13
   H2O + Two disacharide linked murein units, pentapeptide crosslinked tetrapeptide (A2pm->D-ala) (middle of chain) → D-Alanyl-D-alanine + Two disacharide linked murein units, tripeptide crosslinked tetrapeptide (A2pm->D-ala) (middle of chain)  (periplasm)
   MetaNetX MNXR143237

Genes: k141_15_38, k141_25_6, k141_30_49, k141_9_7, k141_25_11